# Cardiolipin Biosynthesis CL(18:0/18:1(11Z)/20:0/20:0) (SMP0081382, PW082398)

Organism: Arabidopsis thaliana
Category: Metabolic

## Summary
Cardiolipin (CL) is an important component of the inner mitochondrial membrane, and it is essential for the optimal function of numerous enzymes that are involved in mitochondrial energy metabolism (Wikipedia). Cardiolipin biosynthesis occurs mainly in the mitochondria. All membrane-localized enzymes are coloured dark green in the image. First, dihydroxyacetone phosphate (or glycerone phosphate) from glycolysis is used by the chloroplastic enzyme glycerol-3-phosphate dehydrogenase [NAD(+)] to synthesize sn-glycerol 3-phosphate. Second, the mitochondrial enzyme glycerol-3-phosphate acyltransferase esterifies an acyl-group to the sn-1 position of sn-glycerol 3-phosphate to form 1-acyl-sn-glycerol 3-phosphate (lysophosphatidic acid or LPA). Third, the enzyme 1-acyl-sn-glycerol-3-phosphate acyltransferase converts LPA into phosphatidic acid (PA or 1,2-diacyl-sn-glycerol 3-phosphate) by esterifying an acyl-group to the sn-2 position of the glycerol backbone. PA is then transferred to the inner mitochondrial membrane to continue cardiolipin synthesis. Fourth, magnesium-dependent phosphatidate cytidylyltransferase catalyzes the conversion of PA into CDP-diacylglycerol. Fifth, CDP-diacylglycerol--glycerol-3-phosphate 3-phosphatidyltransferase synthesizes phosphatidylglycerophosphate (PGP). Sixth, phosphatidylglycerophosphatase and protein-tyrosine phosphatase dephosphorylates PGP to form phosphatidylglycerol (PG). Last, cardiolipin synthase catalyzes the synthesis of cardiolipin by transferring a phosphatidyl group from a second CDP-diacylglycerol to PG. It requires a divalent metal cation cofactor.

## Reactions
1. NADH + Dihydroxyacetone phosphate + Hydrogen Ion => NAD + Glycerol 3-phosphate; catalyst: Glycerol-3-phosphate dehydrogenase [NAD(+)], chloroplastic (DHAPRD)
2. Stearoyl-CoA + Glycerol 3-phosphate => Coenzyme A + LPA(18:0/0:0); catalyst: glycerol-3-phosphate acyltransferase 1 (GPAT1)
3. LPA(18:0/0:0) + cis-Vaccenoyl-CoA => Coenzyme A + PA(18:0/18:1(11Z)); catalyst: 1-acyl-sn-glycerol-3-phosphate acyltransferase 3 (LPAT3)
4. Transport: PA(18:0/18:1(11Z)) [Mitochondrial Outer Membrane] => PA(18:0/18:1(11Z)) [Mitochondrial Inner Membrane]
5. Cytidine triphosphate + PA(18:0/18:1(11Z)) => CDP-DG(18:0/18:1(11Z)) + Pyrophosphate; catalyst: Phosphatidate cytidylyltransferase 1 (CDS1); EC 2.7.7.41
6. CDP-DG(18:0/18:1(11Z)) + Glycerol 3-phosphate => Cytidine monophosphate + PGP(18:0/18:1(11Z)); catalyst: CDP-diacylglycerol--glycerol-3-phosphate 3-phosphatidyltransferase 1, chloroplastic (PGP1); EC 2.7.8.5
7. Water + PGP(18:0/18:1(11Z)) => PG(18:0/18:1(11Z)) + Phosphate; catalyst: Putative dual specificity protein phosphatase DSP8 (AT2G35680)
8. PG(18:0/18:1(11Z)) + CDP-DG(20:0/20:0) => Cytidine monophosphate + CL(18:0/18:1(11Z)/20:0/20:0); catalyst: Cardiolipin synthase (CMP-forming), mitochondrial (CLS)

## Linked pathways
Glycolysis via Dihydroxyacetone phosphate

## Proteins
Cardiolipin synthase (CMP-forming), mitochondrial (CLS, Q93YW7); Phosphatidate cytidylyltransferase 1 (CDS1, O04928); 1-acyl-sn-glycerol-3-phosphate acyltransferase 3 (LPAT3, Q9SYC8); Putative dual specificity protein phosphatase DSP8 (AT2G35680, Q9ZQP1); glycerol-3-phosphate acyltransferase 1 (GPAT1, Q9SHJ5); CDP-diacylglycerol--glycerol-3-phosphate 3-phosphatidyltransferase 1, chloroplastic (PGP1, O80952); Glycerol-3-phosphate dehydrogenase [NAD(+)] 1, chloroplastic (DHAPRD, Q9SCX9)

## Metabolites
CDP-DG(18:0/18:1(11Z)); CDP-DG(20:0/20:0); CL(18:0/18:1(11Z)/20:0/20:0); Coenzyme A; Cytidine monophosphate; Cytidine triphosphate; Dihydroxyacetone phosphate; Glycerol 3-phosphate; Hydrogen Ion; LPA(18:0/0:0); NAD; NADH; PA(18:0/18:1(11Z)); PG(18:0/18:1(11Z)); PGP(18:0/18:1(11Z)); Phosphate; Pyrophosphate; Stearoyl-CoA; Water; cis-Vaccenoyl-CoA